Path2Models BMID000000141141: Tryptophan metabolism
Organism: Agrobacterium radiobacter (strain K84 / ATCC BAA-868)
28 reactions and 53 genes.
The model assigns no subsystems; reactions are grouped by the KEGG pathway of their KEGG reaction, so a group may be only a fragment of its pathway. Arrows are two-way because the pipeline did not curate directions.

reaction | equation | compartment | EC | gene rule | PMID
(S)-3-Hydroxybutanoyl-CoA hydro-lyase | H2O + crotonoyl-CoA(4-) <=> (S)-3-hydroxybutanoyl-CoA(4-) | intracellular | 4.2.1.-, 4.2.1.116, 4.2.1.17, 4.2.1.55 | Arad_0598 or Arad_0816 or Arad_0836 or MetaCyc_GHU8_3945_MONOMER or MetaCyc_GHU8_4962_MONOMER or MetaCyc_GHU8_6097_MONOMER or MetaCyc_GHU8_473_MONOMER or MetaCyc_GHU8_647_MONOMER or MetaCyc_GHU8_921_MONOMER or MetaCyc_GHU8_1065_MONOMER or MetaCyc_GHU8_1705_MONOMER or MetaCyc_GHU8_2480_MONOMER or MetaCyc_GHU8_2481_MONOMER | -
(S)-3-Hydroxybutanoyl-CoA:NAD+ oxidoreductase | H(+) + NADH(2-) + acetoacetyl-CoA(4-) <=> (S)-3-hydroxybutanoyl-CoA(4-) + NAD(+) | intracellular | 1.1.1.157, 1.1.1.211, 1.1.1.35 | Arad_0816 or Arad_4195 or Arad_8405 | -
2-oxoadipate dehydrogenase complex | CoA + 2-oxoadipate(2-) + NAD(+) <=> NADH(2-) + CO(2) + glutaryl-CoA(5-) | intracellular | 1.2.1.52, 1.2.4.2, 1.8.1.4, 2.3.1.61 | Arad_4332 | -
Glutaryl-CoA:(acceptor) 2,3-oxidoreductase (decarboxylating) | CO(2) + crotonoyl-CoA(4-) + a reduced electron-transfer flavoprotein <=> Electron-transferring flavoprotein + glutaryl-CoA(5-) | intracellular | 1.3.8.6, 1.3.99.7 | Arad_8277 | -
5-Hydroxykynurenamine decarboxy-lyase | H(+) + 5-hydroxy-L-kynurenine <=> CO(2) + 5-hydroxykynurenamine | intracellular | 4.1.1.28 | Arad_0017 | -
5-Hydroxykynurenamine:oxygen oxidoreductase(deaminating)(flavin-containing) | H2O + 5-hydroxykynurenamine + dioxygen <=> NH4(+) + H2O + hydrogen peroxide + quinoline-4,6-diol | intracellular | 1.4.3.4 | Arad_0120 | -
3-Hydroxykynurenamine:oxygen oxidoreductase(deaminating)(flavin-containing) | dioxygen + 3-Hydroxykynurenamine <=> NH4(+) + hydrogen peroxide + quinoline-4,8-diol | intracellular | 1.4.3.4 | Arad_0120 | -
5-Hydroxytryptamine:oxygen oxidoreductase(deaminating)(flavin-containing) | H(+) + H2O + serotonin + dioxygen <=> H(+) + (5-hydroxyindol-3-yl)acetaldehyde + NH4(+) + hydrogen peroxide | intracellular | 1.4.3.21, 1.4.3.22, 1.4.3.4 | Arad_0120 or MetaCyc_GHU8_6007_MONOMER | -
5-Hydroxyindoleacetaldehyde:NAD+ oxidoreductase | 2 H(+) + NADH(2-) + (5-hydroxyindol-3-yl)acetate <=> (5-hydroxyindol-3-yl)acetaldehyde + H2O + NAD(+) | intracellular | 1.2.1.3 | Arad_12216 or Arad_3352 or Arad_4484 or Arad_7022 or Arad_7039 or Arad_8238 or Arad_9168 or Arad_9724 | -
5-hydroxyindoleacetaldehyde:oxygen oxidoreductase | H(+) + (5-hydroxyindol-3-yl)acetate + hydrogen peroxide <=> (5-hydroxyindol-3-yl)acetaldehyde + H2O + dioxygen | intracellular | 1.2.3.1 | Arad_12216 or Arad_3352 or Arad_4484 or Arad_7022 or Arad_7039 or Arad_8238 or Arad_9168 or Arad_9724 | -
R02670 | 2 H(+) + 2 hydrogen peroxide + 2 superoxide + Cinnavalininate <=> 2 3-hydroxyanthranilate + 4 dioxygen | intracellular | 1.11.1.21, 1.11.1.6 | Arad_7339 or Arad_9370 | -
3-Hydroxy-L-kynurenine hydrolase | H2O + 3-hydroxy-L-kynurenine zwitterion <=> H(+) + L-alanine zwitterion + 3-hydroxyanthranilate | intracellular | 3.7.1.3 | Arad_8495 or MetaCyc_GHU8_5025_MONOMER | -
3-Hydroxyanthranilate:oxygen 3,4-oxidoreductase (decyclizing) | H(+) + cis,cis-2-amino-3-(3-oxoprop-1-enyl)but-2-enedioate <=> 3-hydroxyanthranilate + dioxygen | intracellular | 1.13.11.6 | - | -
Tryptamine:oxygen oxidoreductase(deaminating) | H(+) + H2O + dioxygen + tryptaminium <=> H(+) + NH4(+) + hydrogen peroxide + indole-3-acetaldehyde | intracellular | 1.4.3.21, 1.4.3.22, 1.4.3.4 | Arad_0120 or MetaCyc_GHU8_6007_MONOMER | -
Indole-3-acetaldehyde:NAD+ oxidoreductase | H2O + indole-3-acetaldehyde + NAD(+) <=> 2 H(+) + NADH(2-) + indole-3-acetate | intracellular | 1.2.1.3 | Arad_12216 or Arad_3352 or Arad_4484 or Arad_7022 or Arad_7039 or Arad_8238 or Arad_9168 or Arad_9724 | -
Indole-3-acetamide amidohydrolase | H2O + indole-3-acetamide <=> NH4(+) + indole-3-acetate | intracellular | 3.5.1.4 | Arad_7352 or Arad_8302 or MetaCyc_GHU8_6593_MONOMER or MetaCyc_GHU8_4137_MONOMER or MetaCyc_GHU8_4882_MONOMER or MetaCyc_GHU8_5291_MONOMER or MetaCyc_GHU8_303_MONOMER | -
3-Indoleacetonitrile aminohydrolase | H(+) + indole-3-acetonitrile + 2 H2O <=> H(+) + NH4(+) + indole-3-acetate | intracellular | 3.5.5.1 | MetaCyc_GHU8_6370_MONOMER or MetaCyc_GHU8_6400_MONOMER or MetaCyc_GHU8_6401_MONOMER or MetaCyc_GHU8_4699_MONOMER or MetaCyc_GHU8_1067_MONOMER | -
2-Aminomuconate semialdehyde:NAD+ 6-oxidoreductase | H2O + 2-aminomuconic 6-semialdehyde + NAD(+) <=> 2 H(+) + NADH(2-) + 2-Aminomuconate | intracellular | 1.2.1.32 | Arad_7263 | -
indole-3-ethanol:NADP+ oxidoreductase | H(+) + indole-3-acetaldehyde + NADPH <=> tryptophol + NADP(+) | intracellular | 1.1.1.-, 1.1.1.191, 1.1.1.2 | MetaCyc_GHU8_2220_MONOMER | -
L-Kynurenine,NADPH:oxygen oxidoreductase (3-hydroxylating) | H2O + NADP(+) + 3-hydroxy-L-kynurenine zwitterion <=> H(+) + L-kynurenine zwitterion + dioxygen + NADPH | intracellular | 1.14.13.9 | - | -
L-Kynurenine hydrolase | H2O + L-kynurenine zwitterion <=> H(+) + anthranilate + L-alanine zwitterion | intracellular | 3.7.1.3 | Arad_8495 or MetaCyc_GHU8_5025_MONOMER | -
Formylkynurenine hydrolase | H(+) + N-formylanthranilate + L-alanine zwitterion <=> N-formyl-L-kynurenine zwitterion + H2O | intracellular | 3.7.1.3 | Arad_8495 | -
L-tryptophan:oxygen 2-oxidoreductase (decarboxylating) | dioxygen + L-tryptophan zwitterion <=> CO(2) + H2O + indole-3-acetamide | intracellular | 1.13.12.3 | - | -
5-Hydroxy-L-tryptophan decarboxy-lyase | H(+) + 5-hydroxy-L-tryptophan zwitterion <=> CO(2) + serotonin | intracellular | 4.1.1.28 | Arad_0017 | -
L-Tryptophan decarboxy-lyase | H(+) + L-tryptophan zwitterion <=> CO(2) + tryptaminium | intracellular | 4.1.1.28 | Arad_0017 | -
Indole-3-acetamide hydro-lyase | indole-3-acetamide <=> indole-3-acetonitrile + H2O | intracellular | 4.2.1.84 | Arad_2889 or Arad_2890 or MetaCyc_GHU8_2235_MONOMER or MetaCyc_GHU8_2236_MONOMER | -
Acetyl-CoA:acetyl-CoA C-acetyltransferase | CoA + acetoacetyl-CoA(4-) <=> 2 acetyl-CoA(4-) | intracellular | 2.3.1.16, 2.3.1.9 | Arad_0815 or Arad_4554 or Arad_4682 | -
R04293 | H2O + quinolinate(2-) <=> cis,cis-2-amino-3-(3-oxoprop-1-enyl)but-2-enedioate | intracellular | - | - | -

Genes: Arad_0816, Arad_4195, Arad_8405, Arad_0598, Arad_0836, MetaCyc_GHU8_3945_MONOMER, MetaCyc_GHU8_4962_MONOMER, MetaCyc_GHU8_6097_MONOMER, MetaCyc_GHU8_473_MONOMER, MetaCyc_GHU8_647_MONOMER, MetaCyc_GHU8_921_MONOMER, MetaCyc_GHU8_1065_MONOMER, MetaCyc_GHU8_1705_MONOMER, MetaCyc_GHU8_2480_MONOMER, MetaCyc_GHU8_2481_MONOMER, Arad_0815, Arad_4554, Arad_4682, Arad_8277, Arad_7339, Arad_9370, Arad_0120, Arad_0017, Arad_4332, Arad_7263, Arad_8495, MetaCyc_GHU8_5025_MONOMER, MetaCyc_GHU8_6007_MONOMER, Arad_12216, Arad_3352, Arad_4484, Arad_7022, Arad_7039, Arad_8238, Arad_9168, Arad_9724, Arad_2889, Arad_2890, MetaCyc_GHU8_2235_MONOMER, MetaCyc_GHU8_2236_MONOMER, Arad_7352, Arad_8302, MetaCyc_GHU8_6593_MONOMER, MetaCyc_GHU8_4137_MONOMER, MetaCyc_GHU8_4882_MONOMER, MetaCyc_GHU8_5291_MONOMER, MetaCyc_GHU8_303_MONOMER, MetaCyc_GHU8_2220_MONOMER, MetaCyc_GHU8_6370_MONOMER, MetaCyc_GHU8_6400_MONOMER, MetaCyc_GHU8_6401_MONOMER, MetaCyc_GHU8_4699_MONOMER, MetaCyc_GHU8_1067_MONOMER